One subsystem of sf301 (PaulineGHG/aucomana), a genome-scale metabolic model of an organism or community that the file does not name: 6 reactions and 6 genes.

1. anthranilate synthase component I
   chorismate + L-glutamine ⇌ H+ + anthranilate + L-glutamate + pyruvate  (cytosol)
   Genes: (SF1266) or (SF1267)

2. anthranilate synthase component II, glutamine amidotransferase and phosphoribosylanthranilate transferase
   N-(5-phosphoribosyl)-anthranilate + diphosphate ⇌ anthranilate + 5-phospho-α-D-ribose 1-diphosphate  (cytosol)
   Genes: (SF1266) or (SF0750)

3. N-(5-phosphoribosyl)anthranilate isomerase and indole-3-glycerolphosphate synthetase
   N-(5-phosphoribosyl)-anthranilate → 1-(2-carboxyphenylamino)-1-deoxy-D-ribulose 5-phosphate  (cytosol)
   Genes: SF1265

4. N-(5-phosphoribosyl)anthranilate isomerase and indole-3-glycerolphosphate synthetase
   H+ + 1-(2-carboxyphenylamino)-1-deoxy-D-ribulose 5-phosphate → (1S,2R)-1-C-(indol-3-yl)glycerol 3-phosphate + CO2 + H2O  (cytosol)
   Genes: SF1265

5. tryptophan synthase, alpha protein
   (1S,2R)-1-C-(indol-3-yl)glycerol 3-phosphate ⇌ indole + D-glyceraldehyde 3-phosphate  (cytosol)
   Genes: (SF1263) or (SF1264)

6. tryptophan synthase, alpha protein
   L-serine + indole → L-tryptophan + H2O  (cytosol)
   Genes: (SF1263) or (SF1264)

Subsystem: L-tryptophan biosynthesis